ABC transporters - Psychrobacillus sp. L3
KEGG pathway psyl02010
Organism: Psychrobacillus sp. L3 (Prokaryotes > Bacteria > Bacilli > Psychrobacillus)
The steps and any description are KEGG's general ones. This genome's genes are matched to them by orthology.
Only part of this genome's gene assignments is listed here.
Class: Environmental Information Processing > Membrane transport

The ATP-binding cassette (ABC) transporters form one of the largest known protein families, and are widespread in bacteria, archaea, and eukaryotes. They couple ATP hydrolysis to active transport of a wide variety of substrates such as ions, sugars, lipids, sterols, peptides, proteins, and drugs. The structure of a prokaryotic ABC transporter usually consists of three components; typically two integral membrane proteins each having six transmembrane segments, two peripheral proteins that bind and hydrolyze ATP, and a periplasmic (or lipoprotein) substrate-binding protein. Many of the genes for the three components form operons as in fact observed in many bacterial and archaeal genomes. On the other hand, in a typical eukaryotic ABC transporter, the membrane spanning protein and the ATP-binding protein are fused, forming a multi-domain protein with the membrane-spanning domain (MSD) and the nucleotide-binding domain (NBD).

Interactions and regulation (reference wiring, genes placed by orthology):
  Key: -> activation, -| inhibition, => induced expression, =| repressed expression, --- binding, -+- dissociation, ..> indirect effect, -/- lost interaction, ... state change.
  Orthophosphoric monoester is linked to phnC (relation type not given)

Genes:
  phnC (ACEPXD_19550): phosphonate transport system ATP-binding protein [K02041; EC 7.3.2.2]
